Shigella flexneri 2a str. 2457T (ModelSEED/ProjectNotebooks): Methane metabolism
Organism: Shigella flexneri 2a str. 2457T
3 reactions and 6 genes.
The model file names no subsystems; reactions are grouped by the subsystem or pathway that their identifiers have in BiGG, VMH, KEGG or MetaCyc, so a group may be only a fragment of its pathway.

1. D-Fructose-1,6-bisphosphate D-glyceraldehyde-3-phosphate-lyase, EC 4.1.2.13
   D-fructose-1,6-bisphosphate <-> Glyceraldehyde3-phosphate + Glycerone-phosphate  (cytosol)
   Genes: peg_2662 or peg_1967

2. ATP:D-fructose-6-phosphate 1-phosphotransferase, EC 2.7.1.11
   D-fructose-6-phosphate + ATP <-> D-fructose-1,6-bisphosphate + ADP  (cytosol)
   Genes: peg_1439 or peg_3219

3. D-Fructose-1,6-bisphosphate 1-phosphohydrolase, EC 3.1.3.11
   D-fructose-1,6-bisphosphate + H2O -> Phosphate + H+ + D-fructose-6-phosphate  (cytosol)
   Genes: peg_3211 or peg_3909

Genes: peg_2662, peg_1967, peg_1439, peg_3219, peg_3211, peg_3909